Biosynthesis of various plant secondary metabolites - Bacillus anthracis SVA11
KEGG pathway bans00999
Organism: Bacillus anthracis SVA11 (Prokaryotes > Bacteria > Bacilli > Bacillus)
Projected from a reference pathway through KEGG orthologs, so not all of it need apply to this organism.
Class: Metabolism > Biosynthesis of other secondary metabolites

[Reactions]
- L-Methionine => S-Adenosyl-L-methionine. Orthophosphate + Diphosphate + S-Adenosyl-L-methionine <=> ATP + L-Methionine + H2O (R00177, EC 2.5.1.6). Catalysed by S-adenosylmethionine synthetase: BAPAT_4817.
- 3-Dehydroshikimate => 3,5-Dehydroshikimate. 3-Dehydroshikimate + NADP+ <=> 3,5-Dehydroshikimate + NADPH + H+ (R12885, EC 1.1.1.25). Catalysed by shikimate dehydrogenase: BAPAT_4376.
